One subsystem of Pantoea.dispersa_16_model (LanCong07/maize), a genome-scale metabolic model of Pantoea dispersa: 6 reactions and 1 gene.
The model file names no subsystems; reactions are grouped by the subsystem or pathway that their identifiers have in BiGG, VMH, KEGG or MetaCyc, so a group may be only a fragment of its pathway.

1. AADb
   Acetate + ATP <=> Acetyl-adenylate + Diphosphate  (cytosol)

2. AADa
   Acetyl-adenylate + CoA <=> Acetyl-CoA + AMP  (cytosol)

3. Acetaldehyde dehydrogenase (acetylating), EC 1.2.1.10
   Acetaldehyde + CoA + NAD+ <=> Acetyl-CoA + H+ + NADH  (cytosol)
   Genes: bin1_fa_22

4. Succinyl-CoA:acetate CoA transferase, EC 2.8.3.18
   Acetate + Succinyl-CoA <=> Acetyl-CoA + Succinate  (cytosol)

5. ADCi
   Acetoacetate + H+ => Acetone + CO2  (cytosol)

6. Alcohol dehydrogenase (ethanol), EC 1.1.1.1, 1.1.1.71
   Ethanol + NAD+ <=> Acetaldehyde + H+ + NADH  (cytosol)
   Genes: bin1_fa_22

Subsystem: Pyruvate metabolism